One subsystem of output_orthofinder_from_HS (PaulineGHG/aucomana), a genome-scale metabolic model of an organism or community that the file does not name: 3 reactions and 2 genes.

reaction | equation | compartment | EC | gene rule | PMID
periplasmic AppA protein | phytate + H2O => D-myo-inositol (1,2,3,5,6) pentakisphosphate + phosphate | cytosol | - | ECIAI1_1021 | -
inositol-1-monophosphatase | 1D-myo-inositol 2-monophosphate + H2O => myo-inositol + phosphate | cytosol | - | ECIAI1_2585 | -
inositol-1-monophosphatase | H2O + 1D-myo-inositol 1-monophosphate => myo-inositol + phosphate | cytosol | - | ECIAI1_2585 | -

Genes: ECIAI1_1021, ECIAI1_2585

Subsystem: phytate degradation I